One subsystem of SRR9222313.asm1 (Gibbons-Lab/2021_microbiome_course_data), a genome-scale metabolic model of an organism or community that the file does not name: 24 reactions and 26 genes.
The model file names no subsystems; reactions are grouped by the subsystem or pathway that their identifiers have in BiGG, VMH, KEGG or MetaCyc, so a group may be only a fragment of its pathway.

1. 4-Hydroxy-L-threonine synthase
   H2O + O-Phospho-4-hydroxy-L-threonine => 4-Hydroxy-L-threonine + Phosphate  (cytosol)
   Genes: k141_17_86

2. 4-(cytidine 5'-diphospho)-2-C-methyl-D-erythritol kinase
   4-(cytidine 5'-diphospho)-2-C-methyl-D-erythritol + ATP => 2-phospho-4-(cytidine 5'-diphospho)-2-C-methyl-D-erythritol + ADP + H+  (cytosol)

3. Dephospho-CoA kinase
   ATP + Dephospho-CoA => ADP + Coenzyme A + H+  (cytosol)
   Genes: k141_13_99

4. ATP:GTP 3'-diphosphotransferase, EC 2.7.6.5
   ATP + GTP => AMP + Guanosine 3'-diphosphate 5'-triphosphate + H+  (cytosol)
   Genes: k141_40_13 or k141_6_62

5. Hydroxymethylpyrimidine kinase (ATP)
   4-Amino-5-hydroxymethyl-2-methylpyrimidine + ATP => 4-Amino-2-methyl-5-phosphomethylpyrimidine + ADP + H+  (cytosol)
   Genes: k141_31_2

6. 6-hydroxymethyl-dihydropterin pyrophosphokinase
   6-hydroxymethyl dihydropterin + ATP => 6-hydroxymethyl-dihydropterin pyrophosphate + AMP + H+  (cytosol)
   Genes: k141_17_24

7. Lipoate-ATP adenylate transferase
   ATP + H+ + Lipoate => Lipoyl-AMP + Diphosphate  (cytosol)
   Genes: k141_25_212

8. Mevalonate kinase (atp)
   ATP + R Mevalonate => R 5 Phosphomevalonate + ADP + H+  (cytosol)
   Genes: k141_13_162

9. NAD kinase
   ATP + Nicotinamide adenine dinucleotide => ADP + Nicotinamide adenine dinucleotide phosphate + H+  (cytosol)
   Genes: k141_6_61

10. Nicotinamide ribonucleotide phosphohydrolase
   H2O + NMN => Phosphate + N Ribosylnicotinamide  (cytosol)
   Genes: k141_17_197 or k141_25_187

11. Purine-nucleoside phosphorylase
   Phosphate + N Ribosylnicotinamide <=> Nicotinamide + Alpha-D-Ribose 1-phosphate + H+  (cytosol)
   Genes: k141_16_42

12. Nucleotide phosphatase
   Nicotinate D-ribonucleoside + Phosphate <=> Nicotinate + Alpha-D-Ribose 1-phosphate + H+  (cytosol)
   Genes: k141_16_42

13. Phosphopantothenate-cysteine ligase
   D-4'-Phosphopantothenate + CTP + L-Cysteine => N-((R)-4-Phosphopantothenoyl)-L-cysteine + CMP + Diphosphate + H+  (cytosol)
   Genes: k141_25_64

14. Pyridoxal kinase
   ATP + Pyridoxal => ADP + Pyridoxal 5'-phosphate + H+  (cytosol)

15. Riboflavin kinase
   ATP + Riboflavin C17H20N4O6 => ADP + FMN C17H19N4O9P + H+  (cytosol)
   Genes: k141_25_199

16. FMN adenylyltransferase
   ATP + FMN C17H19N4O9P + H+ => Flavin adenine dinucleotide oxidized + Diphosphate  (cytosol)
   Genes: k141_25_199

17. Staphyloferrin A Mediated Iron Acquisition
   Fe2+ + Staphyloferrin A <=> Iron bound extracellular staphyloferrin A  (extracellular space)
   Genes: k141_13_35 and k141_13_36

18. Staphyloferrin B Mediated Iron Acquisition
   Fe2+ + Staphyloferrin B <=> Iron bound extracellular staphyloferrin B  (extracellular space)
   Genes: k141_13_35 and k141_13_36

19. Superoxide dismutase
   2 Superoxide anion + 2 H+ => Hydrogen peroxide + O2  (cytosol)
   Genes: k141_30_47

20. Hydrogen peroxide reductase (thioredoxin), EC 1.11.1.15, 1.11.1.16
   Hydrogen peroxide + Reduced thioredoxin => 2 H2O + Oxidized thioredoxin  (cytosol)
   Genes: k141_17_316 or k141_18_79 or k141_31_24 or k141_31_48 or (k141_17_316 and k141_18_79) or (k141_17_316 and k141_31_48 and k141_31_49) or (k141_31_24 and k141_31_48 and k141_31_49)

21. Thiazole phosphate synthesis
   ATP + L-Cysteine + 1-deoxy-D-xylulose 5-phosphate + L-Tyrosine => 4-Hydroxy-benzyl alcohol + 4-Methyl-5-(2-phosphoethyl)-thiazole + L-Alanine + AMP + CO2 + H2O + Diphosphate + H+  (cytosol)
   Genes: k141_5_30 or k141_6_65

22. Thiamine diphosphokinase
   ATP + Thiamin => AMP + Thiamine diphosphate + H+  (cytosol)
   Genes: k141_17_309

23. GcvH-L complex ADP ribosylation
   N-Lipoyl gcvh-L protein + Nicotinamide adenine dinucleotide => N-Lipoyl ADP-ribose gcvh-L protein + Nicotinamide  (cytosol)

24. GcvH-L complex reverse ADP ribosylation
   N-Lipoyl ADP-ribose gcvh-L protein + H2O => ADPribose + N-Lipoyl gcvh-L protein + H+  (cytosol)
   Genes: k141_17_317

Subsystem: Cofactor and Prosthetic Group Metabolism